Thiamine metabolism in an organism or community that the file does not name
Subsystem of SRR9275203.asm1 (Gibbons-Lab/2021_microbiome_course_data), a genome-scale metabolic model of an organism or community that the file does not name. It holds 5 reactions and 4 genes.
The model file names no subsystems; reactions are grouped by the subsystem or pathway that their identifiers have in BiGG, VMH, KEGG or MetaCyc, so a group may be only a fragment of its pathway.

1. 4 amino 5 hydroxymethyl 2 methylpyrimidine synthetase (AHMMPS)
   5-amino-1-(5-phospho-D-ribosyl)imidazole + 2 H+ → 4-Amino-5-hydroxymethyl-2-methylpyrimidine + Glycolaldehyde + Phosphate  (cytosol)
   Genes: k141_48_50

2. Thiamin phosphatase (THMP), EC 3.1.3.2
   H2O + Thiamin monophosphate → Phosphate + Thiamin  (cytosol)

3. Thiamine diphosphokinase (TMDPK), EC 2.7.6.2
   ATP + Thiamin → AMP + H+ + Thiamine diphosphate  (cytosol)
   Genes: k141_52_115

4. Thiaminase (TMN), EC 3.5.99.2
   H2O + Thiamin → 4-Amino-5-hydroxymethyl-2-methylpyrimidine + 4-Methyl-5-(2-hydroxyethyl)-thiazole + H+  (cytosol)
   Genes: k141_29_2

5. Thiazole synthesis from xylulose (THZSN_1)
   L-Cysteine + 1-deoxy-D-xylulose + Oxidized ferredoxin + L-Tyrosine → 4-Hydroxy-benzyl alcohol + 4-Methyl-5-(2-hydroxyethyl)-thiazole + CO2 + Reduced ferredoxin + H2O + 2 H+ + Ammonium + Pyruvate  (cytosol)
   Genes: k141_74_105

Genes: k141_48_50, k141_74_105, k141_52_115, k141_29_2